Cardiolipin Biosynthesis CL(13:0/i-15:0/18:0/25:0) (SMP0272184)

Organism: Mus musculus
Category: Metabolite Pathway / Metabolic

Summary:
Cardiolipin (CL) is an important component of the inner mitochondrial membrane where it constitutes about 20% of the total lipid composition. It is essential for the optimal function of numerous enzymes that are involved in mitochondrial energy metabolism (Wikipedia). Cardiolipin biosynthesis occurs mainly in the mitochondria, but there also exists an alternative synthesis route for CDP-diacylglycerol that takes place in the endoplasmic reticulum. This second route may supplement this pathway. All membrane-localized enzymes are coloured dark green in the image. First, dihydroxyacetone phosphate (or glycerone phosphate) from glycolysis is used by the cytosolic enzyme glycerol-3-phosphate dehydrogenase [NAD(+)] to synthesize sn-glycerol 3-phosphate. Second, the mitochondrial outer membrane enzyme glycerol-3-phosphate acyltransferase esterifies an acyl-group to the sn-1 position of sn-glycerol 3-phosphate to form 1-acyl-sn-glycerol 3-phosphate (lysophosphatidic acid or LPA). Third, the enzyme 1-acyl-sn-glycerol-3-phosphate acyltransferase converts LPA into phosphatidic acid (PA or 1,2-diacyl-sn-glycerol 3-phosphate) by esterifying an acyl-group to the sn-2 position of the glycerol backbone. PA is then transferred to the inner mitochondrial membrane to continue cardiolipin synthesis. Fourth, magnesium-dependent phosphatidate cytidylyltransferase catalyzes the conversion of PA into CDP-diacylglycerol. Fifth, CDP-diacylglycerol--glycerol-3-phosphate 3-phosphatidyltransferase synthesizes phosphatidylglycerophosphate (PGP). Sixth, phosphatidylglycerophosphatase and protein-tyrosine phosphatase dephosphorylates PGP to form phosphatidylglycerol (PG). Last, cardiolipin synthase catalyzes the synthesis of cardiolipin by transferring a phosphatidyl group from a second CDP-diacylglycerol to PG. It requires a divalent metal cation cofactor.

References:
PMID 3027100, PMID 3755721, PMID 3015943, PMID 1721057, PMID 16682971, PMID 16141072